# Biosynthesis of secondary metabolites - Delftia tsuruhatensis (part 1 of 3)
KEGG pathway dts01110
Organism: Delftia tsuruhatensis (Prokaryotes > Bacteria > Betaproteobacteria > Delftia)
The steps and any description are KEGG's general ones. This genome's genes are matched to them by orthology.
Class: Pathway map

## Valine/isoleucine biosynthesis, pyruvate => valine / 2-oxobutanoate => isoleucine (module M00019, complete in this genome)
1) Pyruvate <=> (S)-2-Acetolactate. (S)-2-Acetolactate + CO2 <=> 2 Pyruvate (R00226, EC 2.2.1.6). Catalysed by acetolactate synthase I/II/III large subunit: BI380_12825, BI380_19595, BI380_19900, BI380_31335; acetolactate synthase I/III small subunit: BI380_31340.
2) (S)-2-Acetolactate <=> 3-Hydroxy-3-methyl-2-oxobutanoic acid (R05071, EC 1.1.1.86). Catalysed by ketol-acid reductoisomerase: BI380_31345.
3) 3-Hydroxy-3-methyl-2-oxobutanoic acid <=> (R)-2,3-Dihydroxy-3-methylbutanoate. (R)-2,3-Dihydroxy-3-methylbutanoate + NADP+ <=> 3-Hydroxy-3-methyl-2-oxobutanoic acid + NADPH + H+ (R04440, EC 1.1.1.86). Catalysed by ketol-acid reductoisomerase: BI380_31345.
  Alternative to steps 2-3: (S)-2-Acetolactate => (R)-2,3-Dihydroxy-3-methylbutanoate. (R)-2,3-Dihydroxy-3-methylbutanoate + NADP+ <=> (S)-2-Acetolactate + NADPH + H+ (R04439, EC 1.1.1.86). Catalysed by ketol-acid reductoisomerase: BI380_31345.
4) (R)-2,3-Dihydroxy-3-methylbutanoate <=> 3-Methyl-2-oxobutanoic acid. (R)-2,3-Dihydroxy-3-methylbutanoate <=> 3-Methyl-2-oxobutanoic acid + H2O (R04441, EC 4.2.1.9). Catalysed by dihydroxy-acid dehydratase: BI380_08290, BI380_09905, BI380_12020.
5) 3-Methyl-2-oxobutanoic acid <=> L-Valine. L-Valine + 2-Oxoglutarate <=> 3-Methyl-2-oxobutanoic acid + L-Glutamate (R01214, EC 2.6.1.42). Catalysed by branched-chain amino acid aminotransferase: BI380_23475.
6) New starting compound: 2-Oxobutanoate <=> (S)-2-Aceto-2-hydroxybutanoate. Pyruvate + 2-Oxobutanoate <=> (S)-2-Aceto-2-hydroxybutanoate + CO2 (R08648, EC 2.2.1.6). Catalysed by acetolactate synthase I/II/III large subunit: BI380_12825, BI380_19595, BI380_19900, BI380_31335; acetolactate synthase I/III small subunit: BI380_31340.
7) (S)-2-Aceto-2-hydroxybutanoate <=> (R)-3-Hydroxy-3-methyl-2-oxopentanoate (R05069, EC 1.1.1.86). Catalysed by ketol-acid reductoisomerase: BI380_31345.
8) (R)-3-Hydroxy-3-methyl-2-oxopentanoate <=> (R)-2,3-Dihydroxy-3-methylpentanoate. (R)-2,3-Dihydroxy-3-methylpentanoate + NADP+ <=> (R)-3-Hydroxy-3-methyl-2-oxopentanoate + NADPH + H+ (R05068, EC 1.1.1.86). Catalysed by ketol-acid reductoisomerase: BI380_31345.
9) (R)-2,3-Dihydroxy-3-methylpentanoate <=> (S)-3-Methyl-2-oxopentanoic acid. (R)-2,3-Dihydroxy-3-methylpentanoate <=> (S)-3-Methyl-2-oxopentanoic acid + H2O (R05070, EC 4.2.1.9). Catalysed by dihydroxy-acid dehydratase: BI380_08290, BI380_09905, BI380_12020.
10) (S)-3-Methyl-2-oxopentanoic acid <=> L-Isoleucine. L-Isoleucine + 2-Oxoglutarate <=> (S)-3-Methyl-2-oxopentanoic acid + L-Glutamate (R02199, EC 2.6.1.42). Catalysed by branched-chain amino acid aminotransferase: BI380_23475.

## Heme biosynthesis, plants and bacteria, glutamate => heme (module M00121, complete in this genome)
1) L-Glutamate <=> L-Glutamyl-tRNA(Glu). tRNA(Glu) + L-Glutamate + ATP <=> L-Glutamyl-tRNA(Glu) + Diphosphate + AMP (R05578, EC 6.1.1.17). Catalysed by glutamyl-tRNA synthetase: BI380_32085.
2) L-Glutamyl-tRNA(Glu) <=> (S)-4-Amino-5-oxopentanoate. L-Glutamyl-tRNA(Glu) + NADPH + H+ <=> (S)-4-Amino-5-oxopentanoate + tRNA(Glu) + NADP+ (R04109, EC 1.2.1.70). Catalysed by glutamyl-tRNA reductase: BI380_27750.
3) (S)-4-Amino-5-oxopentanoate <=> 5-Aminolevulinate. 5-Aminolevulinate <=> (S)-4-Amino-5-oxopentanoate (R02272, EC 5.4.3.8). Catalysed by glutamate-1-semialdehyde 2,1-aminomutase: BI380_08870, BI380_16535.
4) 5-Aminolevulinate <=> Porphobilinogen. 2 5-Aminolevulinate <=> Porphobilinogen + 2 H2O (R00036, EC 4.2.1.24). Catalysed by porphobilinogen synthase: BI380_23855.
5) Porphobilinogen <=> Hydroxymethylbilane. 4 Porphobilinogen + H2O <=> Hydroxymethylbilane + 4 Ammonia (R00084, EC 2.5.1.61). Catalysed by hydroxymethylbilane synthase: BI380_13070.
6) Hydroxymethylbilane <=> Uroporphyrinogen III. Hydroxymethylbilane <=> Uroporphyrinogen III + H2O (R03165, EC 4.2.1.75). Catalysed by uroporphyrinogen-III synthase: BI380_13075.
7) Uroporphyrinogen III <=> Coproporphyrinogen III. Uroporphyrinogen III <=> Coproporphyrinogen III + 4 CO2 (R03197, EC 4.1.1.37). Catalysed by uroporphyrinogen decarboxylase: BI380_24480.
8) Coproporphyrinogen III <=> Protoporphyrinogen IX. Coproporphyrinogen III + Oxygen <=> Protoporphyrinogen IX + 2 CO2 + 2 H2O (R03220, EC 1.3.3.3). Catalysed by coproporphyrinogen III oxidase: BI380_03600. Alternatively: Coproporphyrinogen III + 2 S-Adenosyl-L-methionine <=> Protoporphyrinogen IX + 2 CO2 + 2 L-Methionine + 2 5'-Deoxyadenosine (R06895, EC 1.3.98.3). Catalysed by oxygen-independent coproporphyrinogen III oxidase: BI380_09770.
9) Protoporphyrinogen IX => Protoporphyrin. Protoporphyrinogen IX + 3 Acceptor <=> Protoporphyrin + 3 Reduced acceptor (R12605, EC 1.3.99.-). Catalysed by protoporphyrinogen IX oxidase: BI380_23860.
10) Protoporphyrin <=> Heme. Protoporphyrin + Fe2+ <=> Heme + 2 H+ (R00310, EC 4.98.1.1). Catalysed by protoporphyrin/coproporphyrin ferrochelatase: BI380_11460.

## Riboflavin biosynthesis, plants and bacteria, GTP => riboflavin/FMN/FAD (module M00125, complete in this genome)
1) GTP <=> 2,5-Diamino-6-(5-phospho-D-ribosylamino)pyrimidin-4(3H)-one. GTP + 4 H2O <=> Formate + 2,5-Diamino-6-(5-phospho-D-ribosylamino)pyrimidin-4(3H)-one + 2 Orthophosphate (R00425, EC 3.5.4.25). Catalysed by 3,4-dihydroxy 2-butanone 4-phosphate synthase / GTP cyclohydrolase II: BI380_11935.
2) 2,5-Diamino-6-(5-phospho-D-ribosylamino)pyrimidin-4(3H)-one <=> 5-Amino-6-(5'-phosphoribosylamino)uracil. 2,5-Diamino-6-(5-phospho-D-ribosylamino)pyrimidin-4(3H)-one + H2O <=> 5-Amino-6-(5'-phosphoribosylamino)uracil + Ammonia (R03459, EC 3.5.4.26). Catalysed by diaminohydroxyphosphoribosylaminopyrimidine deaminase / 5-amino-6-(5-phosphoribosylamino)uracil reductase: BI380_29275.
3) 5-Amino-6-(5'-phosphoribosylamino)uracil <=> 5-Amino-6-(5'-phospho-D-ribitylamino)uracil. 5-Amino-6-(5'-phospho-D-ribitylamino)uracil + NADP+ <=> 5-Amino-6-(5'-phosphoribosylamino)uracil + NADPH + H+ (R03458, EC 1.1.1.193). Catalysed by diaminohydroxyphosphoribosylaminopyrimidine deaminase / 5-amino-6-(5-phosphoribosylamino)uracil reductase: BI380_29275.
4) 5-Amino-6-(5'-phospho-D-ribitylamino)uracil <=> 5-Amino-6-(1-D-ribitylamino)uracil. 5-Amino-6-(5'-phospho-D-ribitylamino)uracil + H2O <=> 5-Amino-6-(1-D-ribitylamino)uracil + Orthophosphate (R07280, EC 3.1.3.104). Catalysed by FMN hydrolase / 5-amino-6-(5-phospho-D-ribitylamino)uracil phosphatase: BI380_11455.
5) New starting compound: D-Ribulose 5-phosphate <=> L-3,4-Dihydroxybutan-2-one 4-phosphate. D-Ribulose 5-phosphate <=> L-3,4-Dihydroxybutan-2-one 4-phosphate + Formate (R07281, EC 4.1.99.12). Catalysed by 3,4-dihydroxy 2-butanone 4-phosphate synthase / GTP cyclohydrolase II: BI380_11935.
6) 5-Amino-6-(1-D-ribitylamino)uracil + L-3,4-Dihydroxybutan-2-one 4-phosphate <=> 6,7-Dimethyl-8-(D-ribityl)lumazine. 5-Amino-6-(1-D-ribitylamino)uracil + L-3,4-Dihydroxybutan-2-one 4-phosphate <=> 6,7-Dimethyl-8-(D-ribityl)lumazine + 2 H2O + Orthophosphate (R04457, EC 2.5.1.78). Catalysed by 6,7-dimethyl-8-ribityllumazine synthase: BI380_11940, BI380_13250.
7) 6,7-Dimethyl-8-(D-ribityl)lumazine <=> Riboflavin. 2 6,7-Dimethyl-8-(D-ribityl)lumazine <=> Riboflavin + 5-Amino-6-(1-D-ribitylamino)uracil (R00066, EC 2.5.1.9). Catalysed by riboflavin synthase: BI380_26435.
8) Riboflavin <=> FMN. ATP + Riboflavin <=> ADP + FMN (R00549, EC 2.7.1.26). Catalysed by riboflavin kinase / FMN adenylyltransferase: BI380_28260.
9) FMN <=> FAD. ATP + FMN <=> Diphosphate + FAD (R00161, EC 2.7.7.2). Catalysed by riboflavin kinase / FMN adenylyltransferase: BI380_28260.

## Histidine biosynthesis, PRPP => histidine (module M00026, complete in this genome)
1) 5-Phospho-alpha-D-ribose 1-diphosphate <=> 1-(5-Phospho-D-ribosyl)-ATP. 1-(5-Phospho-D-ribosyl)-ATP + Diphosphate <=> ATP + 5-Phospho-alpha-D-ribose 1-diphosphate (R01071, EC 2.4.2.17). Catalysed by ATP phosphoribosyltransferase: BI380_27485; ATP phosphoribosyltransferase regulatory subunit: BI380_30215.
2) 1-(5-Phospho-D-ribosyl)-ATP <=> Phosphoribosyl-AMP. 1-(5-Phospho-D-ribosyl)-ATP + H2O <=> Phosphoribosyl-AMP + Diphosphate (R04035, EC 3.6.1.31). Catalysed by phosphoribosyl-ATP pyrophosphohydrolase: BI380_27365.
3) Phosphoribosyl-AMP <=> 5-(5-Phospho-D-ribosylaminoformimino)-1-(5-phosphoribosyl)-imidazole-4-carboxamide. Phosphoribosyl-AMP + H2O <=> 5-(5-Phospho-D-ribosylaminoformimino)-1-(5-phosphoribosyl)-imidazole-4-carboxamide (R04037, EC 3.5.4.19). Catalysed by phosphoribosyl-AMP cyclohydrolase: hisI (BI380_27370).
4) 5-(5-Phospho-D-ribosylaminoformimino)-1-(5-phosphoribosyl)-imidazole-4-carboxamide <=> N-(5'-Phospho-D-1'-ribulosylformimino)-5-amino-1-(5''-phospho-D-ribosyl)-4-imidazolecarboxamide (R04640, EC 5.3.1.16). Catalysed by phosphoribosylformimino-5-aminoimidazole carboxamide ribotide isomerase: BI380_27520.
5) N-(5'-Phospho-D-1'-ribulosylformimino)-5-amino-1-(5''-phospho-D-ribosyl)-4-imidazolecarboxamide <=> D-erythro-1-(Imidazol-4-yl)glycerol 3-phosphate. N-(5'-Phospho-D-1'-ribulosylformimino)-5-amino-1-(5''-phospho-D-ribosyl)-4-imidazolecarboxamide + L-Glutamine <=> D-erythro-1-(Imidazol-4-yl)glycerol 3-phosphate + 1-(5'-Phosphoribosyl)-5-amino-4-imidazolecarboxamide + L-Glutamate (R04558, EC 4.3.2.10). Catalysed by imidazole glycerol-phosphate synthase subunit HisF: BI380_27375; imidazole glycerol-phosphate synthase subunit HisH: BI380_27515.
6) D-erythro-1-(Imidazol-4-yl)glycerol 3-phosphate <=> 3-(Imidazol-4-yl)-2-oxopropyl phosphate. D-erythro-1-(Imidazol-4-yl)glycerol 3-phosphate <=> 3-(Imidazol-4-yl)-2-oxopropyl phosphate + H2O (R03457, EC 4.2.1.19). Catalysed by imidazoleglycerol-phosphate dehydratase: BI380_27510.
7) 3-(Imidazol-4-yl)-2-oxopropyl phosphate <=> L-Histidinol phosphate. L-Histidinol phosphate + 2-Oxoglutarate <=> 3-(Imidazol-4-yl)-2-oxopropyl phosphate + L-Glutamate (R03243, EC 2.6.1.9). Catalysed by histidinol-phosphate aminotransferase: BI380_09670, BI380_22515, BI380_27505.
8) L-Histidinol phosphate <=> L-Histidinol. Reaction R03013. No gene is listed for this step.
9) L-Histidinol <=> L-Histidinal. L-Histidinol + NAD+ <=> L-Histidinal + NADH + H+ (R03012, EC 1.1.1.23). Catalysed by histidinol dehydrogenase: BI380_27490.
10) L-Histidinal <=> L-Histidine. L-Histidinal + H2O + NAD+ <=> L-Histidine + NADH + H+ (R01163, EC 1.1.1.23). Catalysed by histidinol dehydrogenase: BI380_27490.

## Shikimate pathway, phosphoenolpyruvate + erythrose-4P => chorismate (module M00022, complete in this genome)
1) Phosphoenolpyruvate + D-Erythrose 4-phosphate <=> 2-Dehydro-3-deoxy-D-arabino-heptonate 7-phosphate. Phosphoenolpyruvate + D-Erythrose 4-phosphate + H2O <=> 2-Dehydro-3-deoxy-D-arabino-heptonate 7-phosphate + Orthophosphate (R01826, EC 2.5.1.54). Catalysed by 3-deoxy-7-phosphoheptulonate synthase: BI380_14760, BI380_17000.
2) 2-Dehydro-3-deoxy-D-arabino-heptonate 7-phosphate <=> 3-Dehydroquinate. 2-Dehydro-3-deoxy-D-arabino-heptonate 7-phosphate <=> 3-Dehydroquinate + Orthophosphate (R03083, EC 4.2.3.4). Catalysed by 3-dehydroquinate synthase: BI380_27245.
3) 3-Dehydroquinate <=> 3-Dehydroshikimate. 3-Dehydroquinate <=> 3-Dehydroshikimate + H2O (R03084, EC 4.2.1.10). Catalysed by 3-dehydroquinate dehydratase II: BI380_01450, BI380_11815.
4) 3-Dehydroshikimate <=> Shikimate. Shikimate + NADP+ <=> 3-Dehydroshikimate + NADPH + H+ (R02413, EC 1.1.1.25). Catalysed by shikimate dehydrogenase: BI380_17035.
5) Shikimate <=> Shikimate 3-phosphate. ATP + Shikimate <=> ADP + Shikimate 3-phosphate (R02412, EC 2.7.1.71). Catalysed by shikimate kinase: BI380_27240.
6) Shikimate 3-phosphate <=> 5-O-(1-Carboxyvinyl)-3-phosphoshikimate. Phosphoenolpyruvate + Shikimate 3-phosphate <=> Orthophosphate + 5-O-(1-Carboxyvinyl)-3-phosphoshikimate (R03460, EC 2.5.1.19). Catalysed by 3-phosphoshikimate 1-carboxyvinyltransferase: BI380_32370.
7) 5-O-(1-Carboxyvinyl)-3-phosphoshikimate <=> Chorismate. 5-O-(1-Carboxyvinyl)-3-phosphoshikimate <=> Chorismate + Orthophosphate (R01714, EC 4.2.3.5). Catalysed by chorismate synthase: BI380_30860.

## Tryptophan biosynthesis, chorismate => tryptophan (module M00023, complete in this genome)
1) Chorismate <=> Anthranilate. Chorismate + Ammonia <=> Anthranilate + Pyruvate + H2O (R00985, EC 4.1.3.27). Catalysed by anthranilate synthase component I: BI380_20965; anthranilate synthase component II: BI380_20885. Alternatively: Chorismate + L-Glutamine <=> Anthranilate + Pyruvate + L-Glutamate (R00986, EC 4.1.3.27). Catalysed by anthranilate synthase component I: BI380_20965; anthranilate synthase component II: BI380_20885.
2) Anthranilate <=> N-(5-Phospho-D-ribosyl)anthranilate. N-(5-Phospho-D-ribosyl)anthranilate + Diphosphate <=> Anthranilate + 5-Phospho-alpha-D-ribose 1-diphosphate (R01073, EC 2.4.2.18). Catalysed by anthranilate phosphoribosyltransferase: BI380_20880.
3) N-(5-Phospho-D-ribosyl)anthranilate <=> 1-(2-Carboxyphenylamino)-1-deoxy-D-ribulose 5-phosphate (R03509, EC 5.3.1.24). Catalysed by phosphoribosylanthranilate isomerase: BI380_29055.
4) 1-(2-Carboxyphenylamino)-1-deoxy-D-ribulose 5-phosphate <=> Indoleglycerol phosphate. 1-(2-Carboxyphenylamino)-1-deoxy-D-ribulose 5-phosphate <=> Indoleglycerol phosphate + CO2 + H2O (R03508, EC 4.1.1.48). Catalysed by indole-3-glycerol phosphate synthase: trpC (BI380_20875).
5) Indoleglycerol phosphate <=> L-Tryptophan. L-Serine + Indoleglycerol phosphate <=> L-Tryptophan + D-Glyceraldehyde 3-phosphate + H2O (R02722, EC 4.2.1.20). Catalysed by tryptophan synthase alpha chain: BI380_29045; tryptophan synthase beta chain: BI380_04595, BI380_29050.

## Glyoxylate cycle (module M00012, complete in this genome)
1) Acetyl-CoA + Oxaloacetate <=> Citrate. Citrate + CoA <=> Acetyl-CoA + H2O + Oxaloacetate (R00351, EC 2.3.3.1, 2.3.3.5). Catalysed by citrate synthase: BI380_12155, BI380_20710, BI380_31125; 2-methylcitrate synthase: BI380_25785.
2) Citrate <=> cis-Aconitate. Citrate <=> cis-Aconitate + H2O (R01325, EC 4.2.1.3). Catalysed by aconitate hydratase: acnA (BI380_12075); aconitate hydratase 2 / 2-methylisocitrate dehydratase: BI380_12100.
3) cis-Aconitate <=> Isocitrate. Isocitrate <=> cis-Aconitate + H2O (R01900, EC 4.2.1.3). Catalysed by aconitate hydratase: acnA; aconitate hydratase 2 / 2-methylisocitrate dehydratase: BI380_12100.
4) Isocitrate <=> Glyoxylate. Isocitrate <=> Succinate + Glyoxylate (R00479, EC 4.1.3.1). Catalysed by isocitrate/methylisocitrate lyase: BI380_00630.
5) Acetyl-CoA + Glyoxylate <=> (S)-Malate. (S)-Malate + CoA <=> Acetyl-CoA + H2O + Glyoxylate (R00472, EC 2.3.3.9). Catalysed by malate synthase: BI380_21405.
6) (S)-Malate <=> Oxaloacetate. (S)-Malate + NAD+ <=> Oxaloacetate + NADH + H+ (R00342, EC 1.1.1.37). Catalysed by malate dehydrogenase: BI380_12120.

## Threonine biosynthesis, aspartate => homoserine => threonine (module M00018, complete in this genome)
1) L-Aspartate <=> 4-Phospho-L-aspartate. ATP + L-Aspartate <=> ADP + 4-Phospho-L-aspartate (R00480, EC 2.7.2.4). Catalysed by aspartate kinase: BI380_11715.
2) 4-Phospho-L-aspartate <=> L-Aspartate 4-semialdehyde. L-Aspartate 4-semialdehyde + Orthophosphate + NADP+ <=> 4-Phospho-L-aspartate + NADPH + H+ (R02291, EC 1.2.1.11). Catalysed by aspartate-semialdehyde dehydrogenase: BI380_29070.
3) L-Aspartate 4-semialdehyde <=> L-Homoserine. L-Homoserine + NAD+ <=> L-Aspartate 4-semialdehyde + NADH + H+ (R01773, EC 1.1.1.3). Catalysed by homoserine dehydrogenase: BI380_29175. Alternatively: L-Homoserine + NADP+ <=> L-Aspartate 4-semialdehyde + NADPH + H+ (R01775, EC 1.1.1.3). Catalysed by homoserine dehydrogenase: BI380_29175.
4) L-Homoserine <=> O-Phospho-L-homoserine. ATP + L-Homoserine <=> ADP + O-Phospho-L-homoserine (R01771, EC 2.7.1.39). Catalysed by homoserine kinase type II: BI380_28560.
5) O-Phospho-L-homoserine <=> L-Threonine. O-Phospho-L-homoserine + H2O <=> L-Threonine + Orthophosphate (R01466, EC 4.2.3.1). Catalysed by threonine synthase: BI380_29180.

## Pantothenate biosynthesis, valine/L-aspartate => pantothenate (module M00119, complete in this genome)
1) L-Valine <=> 3-Methyl-2-oxobutanoic acid. Reaction R01214 (BI380_23475), as in step 5 of module M00019.
2) 3-Methyl-2-oxobutanoic acid <=> 2-Dehydropantoate. 5,10-Methylenetetrahydrofolate + 3-Methyl-2-oxobutanoic acid + H2O <=> Tetrahydrofolate + 2-Dehydropantoate (R01226, EC 2.1.2.11). Catalysed by 3-methyl-2-oxobutanoate hydroxymethyltransferase: BI380_15545.
3) 2-Dehydropantoate <=> (R)-Pantoate. (R)-Pantoate + NADP+ <=> 2-Dehydropantoate + NADPH + H+ (R02472, EC 1.1.1.169). Catalysed by 2-dehydropantoate 2-reductase: BI380_01185, BI380_15685, BI380_16640, BI380_30010.
4) New starting compound: L-Aspartate <=> beta-Alanine. L-Aspartate <=> beta-Alanine + CO2 (R00489, EC 4.1.1.11). Catalysed by aspartate 1-decarboxylase: BI380_15480.
5) (R)-Pantoate + beta-Alanine <=> Pantothenate. ATP + (R)-Pantoate + beta-Alanine <=> AMP + Diphosphate + Pantothenate (R02473, EC 6.3.2.1). Catalysed by pantoate--beta-alanine ligase: BI380_15550.

## Leucine biosynthesis, 2-oxoisovalerate => 2-oxoisocaproate (module M00432, complete in this genome)
1) 3-Methyl-2-oxobutanoic acid + Acetyl-CoA <=> alpha-Isopropylmalate. alpha-Isopropylmalate + CoA <=> Acetyl-CoA + 3-Methyl-2-oxobutanoic acid + H2O (R01213, EC 2.3.3.13). Catalysed by 2-isopropylmalate synthase: BI380_28705, BI380_31355, BI380_31360.
2) alpha-Isopropylmalate <=> (2R,3S)-3-Isopropylmalate. alpha-Isopropylmalate <=> 2-Isopropylmaleate + H2O (R03968, EC 4.2.1.33). Catalysed by 3-isopropylmalate/(R)-2-methylmalate dehydratase large subunit: BI380_29095; 3-isopropylmalate/(R)-2-methylmalate dehydratase small subunit: BI380_29085. Then: (2R,3S)-3-Isopropylmalate <=> 2-Isopropylmaleate + H2O (R04001, EC 4.2.1.33). Catalysed by 3-isopropylmalate/(R)-2-methylmalate dehydratase large subunit: BI380_29095; 3-isopropylmalate/(R)-2-methylmalate dehydratase small subunit: BI380_29085.
3) (2R,3S)-3-Isopropylmalate => 4-Methyl-2-oxopentanoate. (2R,3S)-3-Isopropylmalate + NAD+ <=> (2S)-2-Isopropyl-3-oxosuccinate + NADH + H+ (R04426, EC 1.1.1.85). Catalysed by 3-isopropylmalate dehydrogenase: BI380_29080. Then: 4-Methyl-2-oxopentanoate + CO2 <=> (2S)-2-Isopropyl-3-oxosuccinate (R01652). Non-enzymatic.

## dTDP-L-Rha biosynthesis, Glc-1P => dTDP-L-Rha (module M00793, complete in this genome)
1) D-Glucose 1-phosphate <=> dTDP-glucose. dTTP + D-Glucose 1-phosphate <=> Diphosphate + dTDP-glucose (R02328, EC 2.7.7.24). Catalysed by glucose-1-phosphate thymidylyltransferase: BI380_18250.
2) dTDP-glucose <=> dTDP-4-oxo-6-deoxy-D-glucose. dTDP-glucose <=> dTDP-4-oxo-6-deoxy-D-glucose + H2O (R06513, EC 4.2.1.46). Catalysed by dTDP-glucose 4,6-dehydratase: BI380_18260.
3) dTDP-4-oxo-6-deoxy-D-glucose <=> dTDP-4-dehydro-beta-L-rhamnose (R06514, EC 5.1.3.13). Catalysed by dTDP-4-dehydrorhamnose 3,5-epimerase: BI380_18245.
4) dTDP-4-dehydro-beta-L-rhamnose <=> dTDP-L-rhamnose. dTDP-L-rhamnose + NADP+ <=> dTDP-4-dehydro-beta-L-rhamnose + NADPH + H+ (R02777, EC 1.1.1.133). Catalysed by dTDP-4-dehydrorhamnose reductase: BI380_18255.

## Phenylalanine biosynthesis, chorismate => phenylpyruvate => phenylalanine (module M00024, complete in this genome)
1) Chorismate <=> Prephenate (R01715, EC 5.4.99.5). Catalysed by chorismate mutase / prephenate dehydratase: BI380_32380.
2) Prephenate <=> Phenylpyruvate. Prephenate <=> Phenylpyruvate + H2O + CO2 (R01373, EC 4.2.1.51). Catalysed by chorismate mutase / prephenate dehydratase: BI380_32380.
3) Phenylpyruvate <=> L-Phenylalanine. L-Phenylalanine + 2-Oxoglutarate <=> Phenylpyruvate + L-Glutamate (R00694, EC 2.6.1.1, 2.6.1.57, 2.6.1.9). Catalysed by aspartate aminotransferase: BI380_26205; histidinol-phosphate aminotransferase: BI380_09670, BI380_22515, BI380_27505; aromatic-amino-acid transaminase: BI380_06025, BI380_13380.

## Cysteine biosynthesis, serine => cysteine (module M00021, complete in this genome)
1) L-Serine <=> O-Acetyl-L-serine. L-Serine + Acetyl-CoA <=> O-Acetyl-L-serine + CoA (R00586, EC 2.3.1.30). Catalysed by serine O-acetyltransferase: BI380_12715, BI380_26120.
2) O-Acetyl-L-serine + Hydrogen sulfide <=> L-Cysteine. O-Acetyl-L-serine + Hydrogen sulfide <=> L-Cysteine + Acetate (R00897, EC 2.5.1.47). Catalysed by cysteine synthase: BI380_17225, BI380_29480.

## Photorespiration (module M00532, partly present)
1) D-Ribulose 1,5-bisphosphate <=> 2-Phosphoglycolate + 3-Phospho-D-glycerate. Reaction R03140. No gene is listed for this step.
2) 2-Phosphoglycolate <=> Glycolate. 2-Phosphoglycolate + H2O <=> Glycolate + Orthophosphate (R01334, EC 3.1.3.18). Catalysed by phosphoglycolate phosphatase: BI380_21015, BI380_28865.
3) Glycolate + Oxygen <=> Glyoxylate + Hydrogen peroxide (R00475, EC 1.1.3.15). Catalysed by glycolate dehydrogenase FAD-linked subunit: BI380_19175; glycolate dehydrogenase FAD-binding subunit: BI380_23410; glycolate dehydrogenase iron-sulfur subunit: BI380_23420.
4) Hydrogen peroxide <=> Oxygen. 2 Hydrogen peroxide <=> Oxygen + 2 H2O (R00009, EC 1.11.1.6). Catalysed by catalase: BI380_07105, BI380_07540, BI380_23225.
5) From the product of step 3: Glyoxylate + L-Glutamate <=> 2-Oxoglutarate + Glycine. Glycine + 2-Oxoglutarate <=> Glyoxylate + L-Glutamate (R00372, EC 2.6.1.44, 2.6.1.-). Catalysed by alanine-glyoxylate transaminase / serine-glyoxylate transaminase / serine-pyruvate transaminase: BI380_08060; 2-aminoadipate transaminase: BI380_09550, BI380_24610, BI380_26735.
  Alternative to step 5: Glyoxylate => Glycine. L-Alanine + Glyoxylate <=> Pyruvate + Glycine (R00369, EC 2.6.1.44, 2.6.1.-). Catalysed by alanine-glyoxylate transaminase / serine-glyoxylate transaminase / serine-pyruvate transaminase: BI380_08060; 2-aminoadipate transaminase: BI380_09550, BI380_24610, BI380_26735.
6) Glycine <=> L-Serine. 5,10-Methylenetetrahydrofolate + Glycine + H2O <=> Tetrahydrofolate + L-Serine (R00945, EC 2.1.2.1). Catalysed by glycine hydroxymethyltransferase: glyA (BI380_04685), BI380_04710, glyA (BI380_30870).
7) L-Serine + Glyoxylate <=> Hydroxypyruvate + Glycine (R00588, EC 2.6.1.45). Catalysed by alanine-glyoxylate transaminase / serine-glyoxylate transaminase / serine-pyruvate transaminase: BI380_08060.
8) Hydroxypyruvate <=> D-Glycerate. D-Glycerate + NAD+ <=> Hydroxypyruvate + NADH + H+ (R01388, EC 1.1.1.81). Catalysed by glyoxylate/hydroxypyruvate/2-ketogluconate reductase: BI380_32295; glyoxylate/hydroxypyruvate reductase: BI380_17660, BI380_25095, BI380_26880. Alternatively: D-Glycerate + NADP+ <=> Hydroxypyruvate + NADPH + H+ (R01392, EC 1.1.1.79, 1.1.1.81). Catalysed by glyoxylate/hydroxypyruvate/2-ketogluconate reductase: BI380_32295; glyoxylate/hydroxypyruvate reductase: BI380_17660, BI380_25095, BI380_26880.
9) D-Glycerate <=> 3-Phospho-D-glycerate. Reaction R01514. No gene is listed for this step.
10) From the product of step 7: Glycine <=> Ammonia. Glycine + Tetrahydrofolate + NAD+ <=> 5,10-Methylenetetrahydrofolate + Ammonia + CO2 + NADH + H+ (R01221, EC 1.4.1.27). Catalysed by glycine cleavage system P protein (glycine dehydrogenase): BI380_07465; dihydrolipoyl dehydrogenase: BI380_03460, BI380_05885, BI380_06100; glycine cleavage system T protein (aminomethyltransferase): gcvT (BI380_07455); glycine cleavage system H protein: BI380_07460.

## C5 isoprenoid biosynthesis, non-mevalonate pathway (module M00096, partly present)
1) D-Glyceraldehyde 3-phosphate + Pyruvate <=> 1-Deoxy-D-xylulose 5-phosphate. Pyruvate + D-Glyceraldehyde 3-phosphate <=> 1-Deoxy-D-xylulose 5-phosphate + CO2 (R05636, EC 2.2.1.7). Catalysed by 1-deoxy-D-xylulose-5-phosphate synthase: BI380_13020.
2) 1-Deoxy-D-xylulose 5-phosphate <=> 2-C-Methyl-D-erythritol 4-phosphate. 2-C-Methyl-D-erythritol 4-phosphate + NADP+ <=> 1-Deoxy-D-xylulose 5-phosphate + NADPH + H+ (R05688, EC 1.1.1.267). Catalysed by 1-deoxy-D-xylulose-5-phosphate reductoisomerase: BI380_30955.
3) 2-C-Methyl-D-erythritol 4-phosphate <=> 4-(Cytidine 5'-diphospho)-2-C-methyl-D-erythritol. 2-C-Methyl-D-erythritol 4-phosphate + CTP <=> 4-(Cytidine 5'-diphospho)-2-C-methyl-D-erythritol + Diphosphate (R05633, EC 2.7.7.60). Catalysed by 2-C-methyl-D-erythritol 4-phosphate cytidylyltransferase: BI380_09395.
4) 4-(Cytidine 5'-diphospho)-2-C-methyl-D-erythritol <=> 2-Phospho-4-(cytidine 5'-diphospho)-2-C-methyl-D-erythritol. 4-(Cytidine 5'-diphospho)-2-C-methyl-D-erythritol + ATP <=> 2-Phospho-4-(cytidine 5'-diphospho)-2-C-methyl-D-erythritol + ADP (R05634, EC 2.7.1.148). Catalysed by 4-diphosphocytidyl-2-C-methyl-D-erythritol kinase: BI380_27960.
5) 2-Phospho-4-(cytidine 5'-diphospho)-2-C-methyl-D-erythritol <=> 2-C-Methyl-D-erythritol 2,4-cyclodiphosphate. 2-Phospho-4-(cytidine 5'-diphospho)-2-C-methyl-D-erythritol <=> 2-C-Methyl-D-erythritol 2,4-cyclodiphosphate + CMP (R05637, EC 4.6.1.12). Catalysed by 2-C-methyl-D-erythritol 2,4-cyclodiphosphate synthase: BI380_09390.
6) 2-C-Methyl-D-erythritol 2,4-cyclodiphosphate <=> 1-Hydroxy-2-methyl-2-butenyl 4-diphosphate. 2-C-Methyl-D-erythritol 2,4-cyclodiphosphate + 2 Reduced ferredoxin <=> 1-Hydroxy-2-methyl-2-butenyl 4-diphosphate + H2O + 2 Oxidized ferredoxin (R08689, EC 1.17.7.1). Catalysed by (E)-4-hydroxy-3-methylbut-2-enyl-diphosphate synthase: BI380_30170. Alternatively: 1-Hydroxy-2-methyl-2-butenyl 4-diphosphate + H2O + Oxidized flavodoxin <=> 2-C-Methyl-D-erythritol 2,4-cyclodiphosphate + Reduced flavodoxin (R10859, EC 1.17.7.3). Catalysed by (E)-4-hydroxy-3-methylbut-2-enyl-diphosphate synthase: BI380_30170.
7) 1-Hydroxy-2-methyl-2-butenyl 4-diphosphate <=> Isopentenyl diphosphate. 1-Hydroxy-2-methyl-2-butenyl 4-diphosphate + 2 Reduced ferredoxin + 2 H+ <=> Isopentenyl diphosphate + 2 Oxidized ferredoxin + H2O (R05884, EC 1.17.7.4). Catalysed by 4-hydroxy-3-methylbut-2-en-1-yl diphosphate reductase: BI380_15160.
